# Cardiolipin Biosynthesis CL(14:0/18:3(6Z,9Z,12Z)/18:3(9Z,12Z,15Z)/20:5(5Z,8Z,11Z,14Z,17Z)) (SMP0083249, PW084267)

Organism: Caenorhabditis elegans
Category: Metabolic

## Reactions
1. NADH + Dihydroxyacetone phosphate + Hydrogen Ion => NAD + Glycerol 3-phosphate; catalysed by Glycerol-3-phosphate dehydrogenase [NAD(+)], cytoplasmic (gpdh-2)
2. Tetradecanoyl-CoA + Glycerol 3-phosphate => Coenzyme A + LPA(14:0/0:0); catalysed by Probable glycerol-3-phosphate acyltransferase, mitochondrial (acl-6)
3. LPA(14:0/0:0) + gamma-Linolenoyl-CoA => Coenzyme A + PA(14:0/18:3(6Z,9Z,12Z)); catalysed by Putative 1-acyl-sn-glycerol-3-phosphate acyltransferase acl-1 (acl-1)
4. Transport: PA(14:0/18:3(6Z,9Z,12Z)) [Mitochondrial Outer Membrane] => PA(14:0/18:3(6Z,9Z,12Z)) [Mitochondrial Inner Membrane]
5. Cytidine triphosphate + PA(14:0/18:3(6Z,9Z,12Z)) => CDP-DG(14:0/18:3(6Z,9Z,12Z)) + Pyrophosphate; catalysed by Phosphatidate cytidylyltransferase (cdgs-1); EC 2.7.7.41
6. CDP-DG(14:0/18:3(6Z,9Z,12Z)) + Glycerol 3-phosphate => Cytidine monophosphate + PGP(14:0/18:3(6Z,9Z,12Z)); catalysed by CDP-diacylglycerol--glycerol-3-phosphate 3-phosphatidyltransferase (pgs-1); EC 2.7.8.5
7. PGP(14:0/18:3(6Z,9Z,12Z)) + Water => PG(14:0/18:3(6Z,9Z,12Z)) + Phosphate; catalysed by Uncharacterized protein (F13D11.3)
8. PG(14:0/18:3(6Z,9Z,12Z)) + CDP-DG(18:3(9Z,12Z,15Z)/20:5(5Z,8Z,11Z,14Z,17Z)) => Cytidine monophosphate + CL(14:0/18:3(6Z,9Z,12Z)/18:3(9Z,12Z,15Z)/20:5(5Z,8Z,11Z,14Z,17Z)); catalysed by Probable cardiolipin synthase (CMP-forming) (crls-1)

## Linked pathways
Glycolysis via Dihydroxyacetone phosphate

## Proteins
Probable glycerol-3-phosphate dehydrogenase 2 (gpdh-2, P34517); Probable cardiolipin synthase (CMP-forming) (crls-1, O01916); Uncharacterized protein (F13D11.3, Q19388); CDP-diacylglycerol--glycerol-3-phosphate 3-phosphatidyltransferase (pgs-1, Q9BL79); Phosphatidate cytidylyltransferase (cdgs-1, P53439); Putative 1-acyl-sn-glycerol-3-phosphate acyltransferase acl-1 (acl-1, Q93841); Probable glycerol-3-phosphate acyltransferase, mitochondrial (acl-6, Q22949)

## Metabolites
CDP-DG(14:0/18:3(6Z,9Z,12Z)); CDP-DG(18:3(9Z,12Z,15Z)/20:5(5Z,8Z,11Z,14Z,17Z)); CL(14:0/18:3(6Z,9Z,12Z)/18:3(9Z,12Z,15Z)/20:5(5Z,8Z,11Z,14Z,17Z)); Coenzyme A; Cytidine monophosphate; Cytidine triphosphate; Dihydroxyacetone phosphate; Glycerol 3-phosphate; Hydrogen Ion; LPA(14:0/0:0); NAD; NADH; PA(14:0/18:3(6Z,9Z,12Z)); PG(14:0/18:3(6Z,9Z,12Z)); PGP(14:0/18:3(6Z,9Z,12Z)); Phosphate; Pyrophosphate; Tetradecanoyl-CoA; Water; gamma-Linolenoyl-CoA

## Summary
Cardiolipin (CL) is an important component of the inner mitochondrial membrane where it constitutes about 20% of the total lipid composition. It is essential for the optimal function of numerous enzymes that are involved in mitochondrial energy metabolism (Wikipedia). Cardiolipin biosynthesis occurs mainly in the mitochondria, but there also exists an alternative synthesis route for CDP-diacylglycerol that takes place in the endoplasmic reticulum. This second route may supplement this pathway. All membrane-localized enzymes are coloured dark green in the image. First, dihydroxyacetone phosphate (or glycerone phosphate) from glycolysis is used by the cytosolic enzyme glycerol-3-phosphate dehydrogenase [NAD(+)] to synthesize sn-glycerol 3-phosphate. Second, the mitochondrial outer membrane enzyme glycerol-3-phosphate acyltransferase esterifies an acyl-group to the sn-1 position of sn-glycerol 3-phosphate to form 1-acyl-sn-glycerol 3-phosphate (lysophosphatidic acid or LPA). Third, the enzyme 1-acyl-sn-glycerol-3-phosphate acyltransferase converts LPA into phosphatidic acid (PA or 1,2-diacyl-sn-glycerol 3-phosphate) by esterifying an acyl-group to the sn-2 position of the glycerol backbone. PA is then transferred to the inner mitochondrial membrane to continue cardiolipin synthesis. Fourth, magnesium-dependent phosphatidate cytidylyltransferase catalyzes the conversion of PA into CDP-diacylglycerol. Fifth, CDP-diacylglycerol--glycerol-3-phosphate 3-phosphatidyltransferase synthesizes phosphatidylglycerophosphate (PGP). Sixth, phosphatidylglycerophosphatase and protein-tyrosine phosphatase dephosphorylates PGP to form phosphatidylglycerol (PG). Last, cardiolipin synthase catalyzes the synthesis of cardiolipin by transferring a phosphatidyl group from a second CDP-diacylglycerol to PG.

## References
PMID 22409430, PMID 28978773, PMID 26121959